One subsystem of KBase model GCF_000284035.1, a genome-scale metabolic model of Nocardia cyriacigeorgica GUH-2: 5 reactions and 5 genes.
The model file names no subsystems; reactions are grouped by the subsystem or pathway that their identifiers have in BiGG, VMH, KEGG or MetaCyc, so a group may be only a fragment of its pathway.

- APS + FADH2 => FAD + AMP + 2 H+ + Sulfite in the cytosol. AMP,sulfite:acceptor oxidoreductase (adenosine-5'-phosphosulfate-forming) (EC 1.8.99.2), encoded by NOCYR_RS12610 and NOCYR_RS12600.
- 3 H2O + 3 NADP + H2S <=> 3 NADPH + 3 H+ + Sulfite in the cytosol. hydrogen-sulfide:NADP+ oxidoreductase (EC 1.8.1.2, 1.8.2.2), encoded by NOCYR_RS23255.
- APS + trdrd => AMP + H+ + Sulfite + trdox in the cytosol. AMP,sulfite:thioredoxin-disulfide oxidoreductase(adenosine-5'-phosphosulfate-forming) (EC 1.8.4.10), encoded by NOCYR_RS07475.
- 3-phosphoadenylylsulfate + trdrd => Adenosine 3-5-bisphosphate + H+ + Sulfite + trdox in the cytosol. adenosine 3',5'-bisphosphate,sulfite:oxidized-thioredoxin oxidoreductase (3'-phosphoadenosine-5'-phosphosulfate -forming) (EC 1.8.4.8), encoded by NOCYR_RS07475.
- O2 + FMNH2 + methanesulfonate => H2O + FMN + Formaldehyde + H+ + Sulfite in the cytosol. FMNH2-dependent monooxygenase (methanesulfonate) (EC 1.14.14.34), encoded by NOCYR_RS15935.

Subsystem: Sulfur metabolism